Pathway: Metabolic pathways - Mycobacterium canettii CIPT 140070010 (part 4 of 8)
KEGG pathway mcx01100
Organism: Mycobacterium canettii CIPT 140070010 (Prokaryotes > Bacteria > Actinomycetota > Mycobacterium)
Genes are placed on KEGG's reference pathway by orthology. The organism may not use every step.

Propanoyl-CoA metabolism, propanoyl-CoA => succinyl-CoA (module M00741, complete in this genome)
Step 1: Propanoyl-CoA <=> (S)-Methylmalonyl-CoA. ATP + Propanoyl-CoA + HCO3- <=> ADP + Orthophosphate + (S)-Methylmalonyl-CoA (R01859, EC 6.4.1.3). Catalysed by acetyl-CoA/propionyl-CoA/long-chain acyl-CoA carboxylase, biotin carboxylase, biotin carboxyl carrier protein: accA; acetyl-CoA/propionyl-CoA carboxylase carboxyl transferase subunit: accD; propionyl-CoA/long-chain acyl-CoA carboxylase carboxyl transferase subunit: accD; acyl-CoA carboxylase epsilon subunit: BN42_41339.
Step 2: (S)-Methylmalonyl-CoA <=> (R)-Methylmalonyl-CoA. (R)-Methylmalonyl-CoA <=> (S)-Methylmalonyl-CoA (R02765, EC 5.1.99.1). Catalysed by methylmalonyl-CoA/ethylmalonyl-CoA epimerase: BN42_21227.
Step 3: (R)-Methylmalonyl-CoA <=> Succinyl-CoA (R00833, EC 5.4.99.2). Catalysed by methylmalonyl-CoA mutase: mutA (BN42_21418), mutB (BN42_21419).

Dissimilatory nitrate reduction, nitrate => ammonia (module M00530, complete in this genome)
Step 1: Nitrate <=> Nitrite. Nitrite + Acceptor + H2O <=> Nitrate + Reduced acceptor (R00798, EC 1.7.99.-). Catalysed by nitrate reductase / nitrite oxidoreductase, alpha subunit: narG (BN42_21025), narG2 (BN42_21672); nitrate reductase / nitrite oxidoreductase, beta subunit: narY (BN42_21026), narH (BN42_21671); nitrate reductase gamma subunit: BN42_21028. Alternatively: Nitrate + Hydroquinone <=> Nitrite + Quinone + H2O (R09497, EC 1.7.5.1). Catalysed by nitrate reductase / nitrite oxidoreductase, alpha subunit: narG, narG2; nitrate reductase / nitrite oxidoreductase, beta subunit: narY, narH; nitrate reductase gamma subunit: BN42_21028.
Step 2: Nitrite <=> Ammonia. Ammonia + 3 NAD+ + 2 H2O <=> Nitrite + 3 NADH + 3 H+ (R00787, EC 1.7.1.15). Catalysed by nitrite reductase (NADH) large subunit: nirB (BN42_10298); nitrite reductase (NADH) small subunit: nirD (BN42_10299).

Pyruvate oxidation, pyruvate => acetyl-CoA (module M00307, complete in this genome)
Step 1: Pyruvate + Thiamin diphosphate => 2-(alpha-Hydroxyethyl)thiamine diphosphate. Pyruvate + Thiamin diphosphate <=> 2-(alpha-Hydroxyethyl)thiamine diphosphate + CO2 (R00014, EC 1.2.4.1, 2.2.1.6). Catalysed by pyruvate dehydrogenase E1 component: aceE (BN42_40165); acetolactate synthase I/II/III large subunit: ilvB, BN42_50148, ilvX; acetolactate synthase I/III small subunit: ilvH.
Step 2: 2-(alpha-Hydroxyethyl)thiamine diphosphate + Enzyme N6-(lipoyl)lysine <=> [Dihydrolipoyllysine-residue acetyltransferase] S-acetyldihydrolipoyllysine + Thiamin diphosphate (R03270, EC 1.2.4.1). Catalysed by pyruvate dehydrogenase E1 component: aceE.
Step 3: [Dihydrolipoyllysine-residue acetyltransferase] S-acetyldihydrolipoyllysine => Acetyl-CoA + Enzyme N6-(dihydrolipoyl)lysine. Acetyl-CoA + Enzyme N6-(dihydrolipoyl)lysine <=> CoA + [Dihydrolipoyllysine-residue acetyltransferase] S-acetyldihydrolipoyllysine (R02569, EC 2.3.1.12). Catalysed by pyruvate dehydrogenase E2 component (dihydrolipoyllysine-residue acetyltransferase): dlaT (BN42_40133).
  Alternative to steps 1-3: Pyruvate <=> Acetyl-CoA. Pyruvate + CoA + NAD+ <=> Acetyl-CoA + CO2 + NADH + H+ (R00209, EC 1.2.1.104). Catalysed by pyruvate dehydrogenase E1 component: aceE; dihydrolipoyl dehydrogenase: lpd; pyruvate dehydrogenase E2 component (dihydrolipoyllysine-residue acetyltransferase): dlaT. Alternatively: 2 Reduced ferredoxin + Acetyl-CoA + CO2 + 2 H+ <=> 2 Oxidized ferredoxin + Pyruvate + CoA (R01196, EC 1.2.7.11). Catalysed by 2-oxoglutarate/2-oxoacid ferredoxin oxidoreductase subunit alpha: BN42_40402; 2-oxoglutarate/2-oxoacid ferredoxin oxidoreductase subunit beta: BN42_40401.
Step 4: Enzyme N6-(dihydrolipoyl)lysine <=> Enzyme N6-(lipoyl)lysine. Reaction R07618 (lpd), as in step 6 of module M00009.

Phosphatidylethanolamine (PE) biosynthesis, PA => PS => PE (module M00093, complete in this genome)
Step 1: Phosphatidate <=> CDP-diacylglycerol. CTP + Phosphatidate <=> Diphosphate + CDP-diacylglycerol (R01799, EC 2.7.7.41). Catalysed by phosphatidate cytidylyltransferase: cdsA (BN42_40875).
Step 2: CDP-diacylglycerol <=> Phosphatidylserine. CDP-diacylglycerol + L-Serine <=> CMP + Phosphatidylserine (R01800, EC 2.7.8.8). Catalysed by CDP-diacylglycerol---serine O-phosphatidyltransferase: pssA (BN42_20157).
Step 3: Phosphatidylserine <=> Phosphatidylethanolamine. Phosphatidylserine <=> Phosphatidylethanolamine + CO2 (R02055, EC 4.1.1.65). Catalysed by phosphatidylserine decarboxylase: psd (BN42_20158).

GDP-Man biosynthesis, Fru-6P => GDP-Man (module M01000, complete in this genome)
Step 1: D-Fructose 6-phosphate <=> D-Mannose 6-phosphate. D-Mannose 6-phosphate <=> D-Fructose 6-phosphate (R00772, EC 5.3.1.8). Catalysed by mannose-6-phosphate isomerase: manA (BN42_41305).
Step 2: D-Mannose 6-phosphate <=> D-Mannose 1-phosphate (R01818, EC 5.4.2.8). Catalysed by phosphomannomutase: pmmA (BN42_41307), pmmB (BN42_41367).
Step 3: D-Mannose 1-phosphate <=> GDP-mannose. GTP + D-Mannose 1-phosphate <=> Diphosphate + GDP-mannose (R00885, EC 2.7.7.13). Catalysed by mannose-1-phosphate guanylyltransferase: manB (BN42_41315).

GDP-D-Rha biosynthesis, GDP-Man => GDP-D-Rha (module M01018, complete in this genome)
Step 1: GDP-mannose <=> GDP-4-dehydro-6-deoxy-D-mannose. GDP-mannose <=> GDP-4-dehydro-6-deoxy-D-mannose + H2O (R00888, EC 4.2.1.47). Catalysed by GDPmannose 4,6-dehydratase: gmd (BN42_21441).
Step 2: GDP-4-dehydro-6-deoxy-D-mannose <=> GDP-6-deoxy-D-mannose. GDP-6-deoxy-D-mannose + NAD+ <=> GDP-4-dehydro-6-deoxy-D-mannose + NADH + H+ (R03397, EC 1.1.1.281). Catalysed by GDP-4-dehydro-6-deoxy-D-mannose reductase: gca (BN42_10151). Alternatively: GDP-6-deoxy-D-mannose + NADP+ <=> GDP-4-dehydro-6-deoxy-D-mannose + NADPH + H+ (R03399, EC 1.1.1.281). Catalysed by GDP-4-dehydro-6-deoxy-D-mannose reductase: gca.

Cysteine biosynthesis, serine => cysteine (module M00021, complete in this genome)
Step 1: L-Serine <=> O-Acetyl-L-serine. L-Serine + Acetyl-CoA <=> O-Acetyl-L-serine + CoA (R00586, EC 2.3.1.30). Catalysed by serine O-acetyltransferase: cysE (BN42_40264).
Step 2: O-Acetyl-L-serine + Hydrogen sulfide <=> L-Cysteine. O-Acetyl-L-serine + Hydrogen sulfide <=> L-Cysteine + Acetate (R00897, EC 2.5.1.47). Catalysed by cysteine synthase: cysK (BN42_40263), BN42_90198.

UDP-Gal biosynthesis, Gal => UDP-Gal (module M00554, complete in this genome)
Step 1: alpha-D-Galactose <=> alpha-D-Galactose 1-phosphate. ATP + alpha-D-Galactose <=> ADP + alpha-D-Galactose 1-phosphate (R01092, EC 2.7.1.6). Catalysed by galactokinase: galK (BN42_20364).
Step 2: alpha-D-Galactose 1-phosphate <=> UDP-alpha-D-galactose. UDP-glucose + alpha-D-Galactose 1-phosphate <=> D-Glucose 1-phosphate + UDP-alpha-D-galactose (R00955, EC 2.7.7.12). Catalysed by UDPglucose--hexose-1-phosphate uridylyltransferase: galT (BN42_20363).

Phosphate acetyltransferase-acetate kinase pathway, acetyl-CoA => acetate (module M00579, complete in this genome)
Step 1: Acetyl-CoA <=> Acetyl phosphate. Acetyl-CoA + Orthophosphate <=> CoA + Acetyl phosphate (R00230, EC 2.3.1.8). Catalysed by phosphate acetyltransferase: pta (BN42_20129).
Step 2: Acetyl phosphate <=> Acetate. ATP + Acetate <=> ADP + Acetyl phosphate (R00315, EC 2.7.2.1). Catalysed by acetate kinase: ackA (BN42_20130).

UDP-Galf biosynthesis, UDP-Glc => UDP-Galf (module M01004, complete in this genome)
Step 1: UDP-glucose <=> UDP-alpha-D-galactose (R00291, EC 5.1.3.2). Catalysed by UDP-glucose 4-epimerase: galE (BN42_20231), galE (BN42_90135).
Step 2: UDP-alpha-D-galactose <=> UDP-alpha-D-galactofuranose (R00505, EC 5.4.99.9). Catalysed by UDP-galactopyranose mutase: glf (BN42_90332).

Tetrahydrofolate biosynthesis, GTP => THF (module M00126, partly present)
Step 1: GTP <=> Formamidopyrimidine nucleoside triphosphate. GTP + H2O <=> Formamidopyrimidine nucleoside triphosphate (R00428, EC 3.5.4.16). Catalysed by GTP cyclohydrolase IA: folE (BN42_90110).
Step 2: Formamidopyrimidine nucleoside triphosphate <=> 2,5-Diaminopyrimidine nucleoside triphosphate. Formamidopyrimidine nucleoside triphosphate + H2O <=> 2,5-Diaminopyrimidine nucleoside triphosphate + Formate (R05046, EC 3.5.4.16). Catalysed by GTP cyclohydrolase IA: folE.
Step 3: 2,5-Diaminopyrimidine nucleoside triphosphate <=> 2,5-Diamino-6-(5'-triphosphoryl-3',4'-trihydroxy-2'-oxopentyl)-amino-4-oxopyrimidine (R05048, EC 3.5.4.16). Catalysed by GTP cyclohydrolase IA: folE.
Step 4: 2,5-Diamino-6-(5'-triphosphoryl-3',4'-trihydroxy-2'-oxopentyl)-amino-4-oxopyrimidine <=> 7,8-Dihydroneopterin 3'-triphosphate. 7,8-Dihydroneopterin 3'-triphosphate + H2O <=> 2,5-Diamino-6-(5'-triphosphoryl-3',4'-trihydroxy-2'-oxopentyl)-amino-4-oxopyrimidine (R04639, EC 3.5.4.16). Catalysed by GTP cyclohydrolase IA: folE.
Step 5: 7,8-Dihydroneopterin 3'-triphosphate <=> Dihydroneopterin phosphate. Reaction R04638. No gene is listed for this step.
Step 6: Dihydroneopterin phosphate <=> 7,8-Dihydroneopterin. Reaction R04621. No gene is listed for this step.
Step 7: 7,8-Dihydroneopterin <=> 6-(Hydroxymethyl)-7,8-dihydropterin. 7,8-Dihydroneopterin <=> Glycolaldehyde + 6-(Hydroxymethyl)-7,8-dihydropterin (R03504, EC 4.1.2.25). Catalysed by 7,8-dihydroneopterin aldolase/epimerase/oxygenase: folB (BN42_90108).
Step 8: 6-(Hydroxymethyl)-7,8-dihydropterin <=> 6-Hydroxymethyl-7,8-dihydropterin diphosphate. ATP + 6-(Hydroxymethyl)-7,8-dihydropterin <=> AMP + 6-Hydroxymethyl-7,8-dihydropterin diphosphate (R03503, EC 2.7.6.3). Catalysed by 2-amino-4-hydroxy-6-hydroxymethyldihydropteridine diphosphokinase: folK (BN42_90107).
Step 9: From the product of step 7: 6-(Hydroxymethyl)-7,8-dihydropterin <=> Dihydropteroate. 6-(Hydroxymethyl)-7,8-dihydropterin + 4-Aminobenzoate <=> Dihydropteroate + H2O (R03066, EC 2.5.1.15). Catalysed by dihydropteroate synthase: folP2 (BN42_21072), folP (BN42_90109).
Step 10: From the product of step 8: 6-Hydroxymethyl-7,8-dihydropterin diphosphate <=> Dihydropteroate. 6-Hydroxymethyl-7,8-dihydropterin diphosphate + 4-Aminobenzoate <=> Diphosphate + Dihydropteroate (R03067, EC 2.5.1.15). Catalysed by dihydropteroate synthase: folP2, folP.
Step 11: Dihydropteroate <=> Dihydrofolate. ATP + Dihydropteroate + L-Glutamate <=> ADP + Orthophosphate + Dihydrofolate (R02237, EC 6.3.2.12, 6.3.2.17). Catalysed by dihydrofolate synthase / folylpolyglutamate synthase: folC (BN42_40395).
Step 12: Dihydrofolate <=> Tetrahydrofolate. Tetrahydrofolate + NAD+ <=> Dihydrofolate + NADH + H+ (R00936, EC 1.5.1.3). Catalysed by dihydrofolate reductase: dfrA (BN42_40742). Alternatively: Tetrahydrofolate + NADP+ <=> Dihydrofolate + NADPH + H+ (R00939, EC 1.5.1.3). Catalysed by dihydrofolate reductase: dfrA.

Reductive citrate cycle (Arnon-Buchanan cycle) (module M00173, partly present)
Step 1: Acetyl-CoA <=> Pyruvate. Reaction R01196 (BN42_40402, BN42_40401), as in the alternative to steps 1-3 of module M00307.
Step 2: Pyruvate <=> Phosphoenolpyruvate. ATP + Pyruvate + Orthophosphate <=> AMP + Phosphoenolpyruvate + Diphosphate (R00206, EC 2.7.9.1). Catalysed by pyruvate, orthophosphate dikinase: ppdK (BN42_20980).
Step 3: Phosphoenolpyruvate <=> Oxaloacetate. Reaction R00345. No gene is listed for this step.
  Alternative to steps 2-3: Pyruvate <=> Oxaloacetate. ATP + Pyruvate + HCO3- <=> ADP + Orthophosphate + Oxaloacetate (R00344, EC 6.4.1.1). Catalysed by pyruvate carboxylase: pca (BN42_40968).
Step 4: Oxaloacetate <=> (S)-Malate. Reaction R00342 (mdh), as in step 10 of module M00009.
Step 5: (S)-Malate <=> Fumarate. Reaction R01082 (fum), as in step 9 of module M00009.
Step 6: Fumarate <=> Succinate. Reaction R02164 (BN42_10292, sdhA, BN42_10291, sdhB, sdhC, sdhD, frdA, frdB, frdC, frdD), as in step 8 of module M00009.
Step 7: Succinate <=> Succinyl-CoA. Reaction R00405 (sucD, sucC), as in step 7 of module M00009.
Step 8: Succinyl-CoA <=> 2-Oxoglutarate. Reaction R01197 (BN42_40402, BN42_40401), as in the alternative to steps 4-5 of module M00009.
Step 9: 2-Oxoglutarate <=> Isocitrate. Reaction R00267 (icd), as in step 3 of module M00009.
Step 10: Isocitrate <=> cis-Aconitate. Reaction R01900 (acnA), as in step 2 of module M00009.
Step 11: cis-Aconitate <=> Citrate. Reaction R01325 (acnA), as in step 2 of module M00009.
Step 12: Citrate <=> (3S)-Citryl-CoA. Reaction R01322. No gene is listed for this step.
Step 13: (3S)-Citryl-CoA <=> Oxaloacetate + Acetyl-CoA. Reaction R00354. No gene is listed for this step.

Cobalamin biosynthesis, aerobic, uroporphyrinogen III => precorrin 2 => cobyrinate a,c-diamide (module M00925, partly present)
Step 1: Uroporphyrinogen III <=> Precorrin 2. Reaction R03194 (cysG, hemD), as in step 6 of module M00846.
Step 2: Precorrin 2 <=> Precorrin 3A. S-Adenosyl-L-methionine + Precorrin 2 <=> S-Adenosyl-L-homocysteine + Precorrin 3A + H+ (R03948, EC 2.1.1.130). Catalysed by precorrin-2 C20-methyltransferase / precorrin-3B C17-methyltransferase: cobIJ (BN42_30377).
Step 3: Precorrin 3A <=> Precorrin 3B. Precorrin 3A + Oxygen + NADH + H+ <=> Precorrin 3B + NAD+ + H2O (R05217, EC 1.14.13.83). Catalysed by precorrin-3B synthase: cobG (BN42_30375).
Step 4: Precorrin 3B <=> Precorrin 4. S-Adenosyl-L-methionine + Precorrin 3B <=> S-Adenosyl-L-homocysteine + Precorrin 4 (R05180, EC 2.1.1.131). Catalysed by precorrin-2 C20-methyltransferase / precorrin-3B C17-methyltransferase: cobIJ.
Step 5: Precorrin 4 <=> Precorrin 5. S-Adenosyl-L-methionine + Precorrin 4 <=> S-Adenosyl-L-homocysteine + Precorrin 5 (R05181, EC 2.1.1.133). Catalysed by precorrin-4/cobalt-precorrin-4 C11-methyltransferase: cobM (BN42_30382).
Step 6: Precorrin 5 <=> Precorrin 6X. Precorrin 6X + Acetate + S-Adenosyl-L-homocysteine <=> Precorrin 5 + S-Adenosyl-L-methionine + H2O (R05219, EC 2.1.1.152). Catalysed by precorrin-6A synthase: cobF (BN42_20755).
Step 7: Precorrin 6X <=> Precorrin 6Y. Precorrin 6Y + NADP+ <=> Precorrin 6X + NADPH + H+ (R05150, EC 1.3.1.54). Catalysed by precorrin-6A/cobalt-precorrin-6A reductase: cobK (BN42_30381).
Step 8: Precorrin 6Y <=> Precorrin 8X. 2 S-Adenosyl-L-methionine + Precorrin 6Y <=> 2 S-Adenosyl-L-homocysteine + Precorrin 8X + CO2 (R05149, EC 2.1.1.132). Catalysed by precorrin-6B C5,15-methyltransferase / cobalt-precorrin-6B C5,C15-methyltransferase: cobL (BN42_30383).
Step 9: Precorrin 8X <=> Hydrogenobyrinate (R05177, EC 5.4.99.61). Catalysed by precorrin-8X/cobalt-precorrin-8 methylmutase: cobH (BN42_30376).
Step 10: Hydrogenobyrinate <=> Hydrogenobyrinate a,c diamide. Hydrogenobyrinate + 2 L-Glutamine + 2 ATP + 2 H2O <=> Hydrogenobyrinate a,c diamide + 2 Orthophosphate + 2 L-Glutamate + 2 ADP (R05224, EC 6.3.5.9). Catalysed by cobyrinic acid a,c-diamide synthase: cobB (BN42_40835).
Step 11: Hydrogenobyrinate a,c diamide <=> Cob(II)yrinate a,c diamide. Hydrogenobyrinate a,c diamide + Cobalt ion + ATP + H2O <=> Cob(II)yrinate a,c diamide + Orthophosphate + ADP + H+ (R05227, EC 6.6.1.2). Catalysed by cobaltochelatase CobN: cobN (BN42_30372).

Heme biosynthesis, plants and bacteria, glutamate => heme (module M00121, partly present)
Step 1: L-Glutamate <=> L-Glutamyl-tRNA(Glu). tRNA(Glu) + L-Glutamate + ATP <=> L-Glutamyl-tRNA(Glu) + Diphosphate + AMP (R05578, EC 6.1.1.17). Catalysed by glutamyl-tRNA synthetase: gltS (BN42_40997).
Step 2: L-Glutamyl-tRNA(Glu) <=> (S)-4-Amino-5-oxopentanoate. Reaction R04109 (hemA), as in step 1 of module M00926.
Step 3: (S)-4-Amino-5-oxopentanoate <=> 5-Aminolevulinate. Reaction R02272 (hemL), as in step 2 of module M00926.
Step 4: 5-Aminolevulinate <=> Porphobilinogen. Reaction R00036 (hemB), as in step 3 of module M00926.
Step 5: Porphobilinogen <=> Hydroxymethylbilane. Reaction R00084 (hemC), as in step 4 of module M00926.
Step 6: Hydroxymethylbilane <=> Uroporphyrinogen III. Reaction R03165 (BN42_10306, hemD), as in step 5 of module M00926.
Step 7: Uroporphyrinogen III <=> Coproporphyrinogen III. Reaction R03197 (hemE), as in step 6 of module M00926.
Step 8: Coproporphyrinogen III <=> Protoporphyrinogen IX. Reaction R03220 or R06895. No gene is listed for this step.
Step 9: Protoporphyrinogen IX <=> Protoporphyrin. Protoporphyrinogen IX + 3 Oxygen <=> Protoporphyrin + 3 Hydrogen peroxide (R03222, EC 1.3.3.4). Catalysed by protoporphyrinogen/coproporphyrinogen III oxidase: hemY.
Step 10: Protoporphyrin <=> Heme. Protoporphyrin + Fe2+ <=> Heme + 2 H+ (R00310, EC 4.98.1.1). Catalysed by protoporphyrin/coproporphyrin ferrochelatase: hemZ.

Riboflavin biosynthesis, plants and bacteria, GTP => riboflavin/FMN/FAD (module M00125, partly present)
Step 1: GTP <=> 2,5-Diamino-6-(5-phospho-D-ribosylamino)pyrimidin-4(3H)-one. GTP + 4 H2O <=> Formate + 2,5-Diamino-6-(5-phospho-D-ribosylamino)pyrimidin-4(3H)-one + 2 Orthophosphate (R00425, EC 3.5.4.25). Catalysed by 3,4-dihydroxy 2-butanone 4-phosphate synthase / GTP cyclohydrolase II: ribA (BN42_21330), ribA (BN42_30233).
Step 2: 2,5-Diamino-6-(5-phospho-D-ribosylamino)pyrimidin-4(3H)-one <=> 5-Amino-6-(5'-phosphoribosylamino)uracil. 2,5-Diamino-6-(5-phospho-D-ribosylamino)pyrimidin-4(3H)-one + H2O <=> 5-Amino-6-(5'-phosphoribosylamino)uracil + Ammonia (R03459, EC 3.5.4.26). Catalysed by diaminohydroxyphosphoribosylaminopyrimidine deaminase / 5-amino-6-(5-phosphoribosylamino)uracil reductase: ribG (BN42_21325).
Step 3: 5-Amino-6-(5'-phosphoribosylamino)uracil <=> 5-Amino-6-(5'-phospho-D-ribitylamino)uracil. 5-Amino-6-(5'-phospho-D-ribitylamino)uracil + NADP+ <=> 5-Amino-6-(5'-phosphoribosylamino)uracil + NADPH + H+ (R03458, EC 1.1.1.193). Catalysed by diaminohydroxyphosphoribosylaminopyrimidine deaminase / 5-amino-6-(5-phosphoribosylamino)uracil reductase: ribG.
Step 4: 5-Amino-6-(5'-phospho-D-ribitylamino)uracil <=> 5-Amino-6-(1-D-ribitylamino)uracil. Reaction R07280. No gene is listed for this step.
Step 5: New starting compound: D-Ribulose 5-phosphate <=> L-3,4-Dihydroxybutan-2-one 4-phosphate. D-Ribulose 5-phosphate <=> L-3,4-Dihydroxybutan-2-one 4-phosphate + Formate (R07281, EC 4.1.99.12). Catalysed by 3,4-dihydroxy 2-butanone 4-phosphate synthase / GTP cyclohydrolase II: ribA.
Step 6: 5-Amino-6-(1-D-ribitylamino)uracil + L-3,4-Dihydroxybutan-2-one 4-phosphate <=> 6,7-Dimethyl-8-(D-ribityl)lumazine. 5-Amino-6-(1-D-ribitylamino)uracil + L-3,4-Dihydroxybutan-2-one 4-phosphate <=> 6,7-Dimethyl-8-(D-ribityl)lumazine + 2 H2O + Orthophosphate (R04457, EC 2.5.1.78). Catalysed by 6,7-dimethyl-8-ribityllumazine synthase: ribH (BN42_21331).
Step 7: 6,7-Dimethyl-8-(D-ribityl)lumazine <=> Riboflavin. 2 6,7-Dimethyl-8-(D-ribityl)lumazine <=> Riboflavin + 5-Amino-6-(1-D-ribitylamino)uracil (R00066, EC 2.5.1.9). Catalysed by riboflavin synthase: ribC (BN42_21328).
Step 8: Riboflavin <=> FMN. ATP + Riboflavin <=> ADP + FMN (R00549, EC 2.7.1.26). Catalysed by riboflavin kinase / FMN adenylyltransferase: ribF (BN42_40766).
Step 9: FMN <=> FAD. ATP + FMN <=> Diphosphate + FAD (R00161, EC 2.7.7.2). Catalysed by riboflavin kinase / FMN adenylyltransferase: ribF.

Menaquinone biosynthesis, chorismate (+ polyprenyl-PP) => menaquinol (module M00116, partly present)
Step 1: Chorismate <=> Isochorismate (R01717, EC 5.4.4.2). Catalysed by isochorismate synthase: BN42_41260.
Step 2: Isochorismate <=> 2-Succinyl-5-enolpyruvyl-6-hydroxy-3-cyclohexene-1-carboxylate. Isochorismate + 2-Oxoglutarate <=> 2-Succinyl-5-enolpyruvyl-6-hydroxy-3-cyclohexene-1-carboxylate + CO2 (R08165, EC 2.2.1.9). Catalysed by 2-succinyl-5-enolpyruvyl-6-hydroxy-3-cyclohexene-1-carboxylate synthase: menD (BN42_20294).
Step 3: 2-Succinyl-5-enolpyruvyl-6-hydroxy-3-cyclohexene-1-carboxylate <=> (1R,6R)-6-Hydroxy-2-succinylcyclohexa-2,4-diene-1-carboxylate. Reaction R08166. No gene is listed for this step.
Step 4: (1R,6R)-6-Hydroxy-2-succinylcyclohexa-2,4-diene-1-carboxylate <=> 2-Succinylbenzoate. 2-Succinylbenzoate + H2O <=> (1R,6R)-6-Hydroxy-2-succinylcyclohexa-2,4-diene-1-carboxylate (R04031, EC 4.2.1.113). Catalysed by o-succinylbenzoate synthase: menC (BN42_20292).
Step 5: 2-Succinylbenzoate <=> 2-Succinylbenzoyl-CoA. ATP + 2-Succinylbenzoate + CoA <=> AMP + Diphosphate + 2-Succinylbenzoyl-CoA (R04030, EC 6.2.1.26). Catalysed by o-succinylbenzoate---CoA ligase: menE (BN42_20281).
Step 6: 2-Succinylbenzoyl-CoA <=> 1,4-Dihydroxy-2-naphthoyl-CoA. 2-Succinylbenzoyl-CoA <=> 1,4-Dihydroxy-2-naphthoyl-CoA + H2O (R07263, EC 4.1.3.36). Catalysed by naphthoate synthase: menB (BN42_20287).
Step 7: 1,4-Dihydroxy-2-naphthoyl-CoA <=> 1,4-Dihydroxy-2-naphthoate. 1,4-Dihydroxy-2-naphthoyl-CoA + H2O <=> 1,4-Dihydroxy-2-naphthoate + CoA (R07262, EC 3.1.2.28). Catalysed by 1,4-dihydroxy-2-naphthoyl-CoA hydrolase: BN42_30110.
Step 8: 1,4-Dihydroxy-2-naphthoate + all-trans-Polyprenyl diphosphate <=> Demethylmenaquinol. all-trans-Polyprenyl diphosphate + 1,4-Dihydroxy-2-naphthoate <=> Demethylmenaquinol + Diphosphate + CO2 (R10757, EC 2.5.1.74). Catalysed by 1,4-dihydroxy-2-naphthoate polyprenyltransferase: menA (BN42_20272).
Step 9: Demethylmenaquinol <=> Menaquinol. Demethylmenaquinol + S-Adenosyl-L-methionine <=> Menaquinol + S-Adenosyl-L-homocysteine (R09736, EC 2.1.1.163). Catalysed by demethylmenaquinone methyltransferase / 2-methoxy-6-polyprenyl-1,4-benzoquinol methylase: ubiE (BN42_20297).

Leucine degradation, leucine => acetoacetate + acetyl-CoA (module M00036, partly present)
Step 1: L-Leucine <=> 4-Methyl-2-oxopentanoate. L-Leucine + 2-Oxoglutarate <=> 4-Methyl-2-oxopentanoate + L-Glutamate (R01090, EC 2.6.1.42). Catalysed by branched-chain amino acid aminotransferase: ilvE.
Step 2: 4-Methyl-2-oxopentanoate + Enzyme N6-(lipoyl)lysine => [Dihydrolipoyllysine-residue (2-methylpropanoyl)transferase] S-(3-methylbutanoyl)dihydrolipoyllysine. 4-Methyl-2-oxopentanoate + Thiamin diphosphate <=> 3-Methyl-1-hydroxybutyl-ThPP + CO2 (R07601, EC 1.2.4.4). Catalysed by 2-oxoisovalerate dehydrogenase E1 component subunit alpha: pdhA (BN42_40452); 2-oxoisovalerate dehydrogenase E1 component subunit beta: pdhB (BN42_40451). Then: 3-Methyl-1-hydroxybutyl-ThPP + Enzyme N6-(lipoyl)lysine <=> [Dihydrolipoyllysine-residue (2-methylpropanoyl)transferase] S-(3-methylbutanoyl)dihydrolipoyllysine + Thiamin diphosphate (R07602, EC 1.2.4.4). Catalysed by 2-oxoisovalerate dehydrogenase E1 component subunit alpha: pdhA; 2-oxoisovalerate dehydrogenase E1 component subunit beta: pdhB.
Step 3: [Dihydrolipoyllysine-residue (2-methylpropanoyl)transferase] S-(3-methylbutanoyl)dihydrolipoyllysine <=> 3-Methylbutanoyl-CoA + Enzyme N6-(dihydrolipoyl)lysine. 3-Methylbutanoyl-CoA + Enzyme N6-(dihydrolipoyl)lysine <=> CoA + [Dihydrolipoyllysine-residue (2-methylpropanoyl)transferase] S-(3-methylbutanoyl)dihydrolipoyllysine (R04097, EC 2.3.1.168). Catalysed by 2-oxoisovalerate dehydrogenase E2 component (dihydrolipoyl transacylase): pdhC (BN42_40450).
Step 4: Enzyme N6-(dihydrolipoyl)lysine <=> Enzyme N6-(lipoyl)lysine. Reaction R07618 (lpd), as in step 6 of module M00009.
Step 5: From the product of step 3: 3-Methylbutanoyl-CoA <=> 3-Methylcrotonyl-CoA. 3-Methylbutanoyl-CoA + FAD <=> 3-Methylcrotonyl-CoA + FADH2 (R04095, EC 1.3.8.7). Catalysed by acyl-CoA dehydrogenase: fadE.
Step 6: 3-Methylcrotonyl-CoA <=> 3-Methylglutaconyl-CoA. ATP + 3-Methylcrotonyl-CoA + HCO3- <=> ADP + Orthophosphate + 3-Methylglutaconyl-CoA (R04138, EC 6.4.1.4). Catalysed by 3-methylcrotonyl-CoA carboxylase alpha subunit: accA (BN42_40457); 3-methylcrotonyl-CoA carboxylase beta subunit: accD (BN42_40459).
Step 7: 3-Methylglutaconyl-CoA <=> (S)-3-Hydroxy-3-methylglutaryl-CoA. Reaction R02085. No gene is listed for this step.
Step 8: (S)-3-Hydroxy-3-methylglutaryl-CoA <=> Acetoacetate. Reaction R01360. No gene is listed for this step.

Shikimate pathway, phosphoenolpyruvate + erythrose-4P => chorismate (module M00022, partly present)
Step 1: Phosphoenolpyruvate + D-Erythrose 4-phosphate <=> 2-Dehydro-3-deoxy-D-arabino-heptonate 7-phosphate. Phosphoenolpyruvate + D-Erythrose 4-phosphate + H2O <=> 2-Dehydro-3-deoxy-D-arabino-heptonate 7-phosphate + Orthophosphate (R01826, EC 2.5.1.54). Catalysed by 3-deoxy-7-phosphoheptulonate synthase: aroH (BN42_40091).
Step 2: 2-Dehydro-3-deoxy-D-arabino-heptonate 7-phosphate <=> 3-Dehydroquinate. 2-Dehydro-3-deoxy-D-arabino-heptonate 7-phosphate <=> 3-Dehydroquinate + Orthophosphate (R03083, EC 4.2.3.4). Catalysed by 3-dehydroquinate synthase: aroB (BN42_40500).
Step 3: 3-Dehydroquinate <=> 3-Dehydroshikimate. 3-Dehydroquinate <=> 3-Dehydroshikimate + H2O (R03084, EC 4.2.1.10). Catalysed by 3-dehydroquinate dehydratase II: aroD (BN42_40499).
Step 4: 3-Dehydroshikimate <=> Shikimate. Reaction R02413. No gene is listed for this step.
Step 5: Shikimate <=> Shikimate 3-phosphate. ATP + Shikimate <=> ADP + Shikimate 3-phosphate (R02412, EC 2.7.1.71). Catalysed by shikimate kinase: aroK (BN42_40501).
Step 6: Shikimate 3-phosphate <=> 5-O-(1-Carboxyvinyl)-3-phosphoshikimate. Phosphoenolpyruvate + Shikimate 3-phosphate <=> Orthophosphate + 5-O-(1-Carboxyvinyl)-3-phosphoshikimate (R03460, EC 2.5.1.19). Catalysed by 3-phosphoshikimate 1-carboxyvinyltransferase: aroA (BN42_41278).
Step 7: 5-O-(1-Carboxyvinyl)-3-phosphoshikimate <=> Chorismate. 5-O-(1-Carboxyvinyl)-3-phosphoshikimate <=> Chorismate + Orthophosphate (R01714, EC 4.2.3.5). Catalysed by chorismate synthase: aroF (BN42_40502).

Tryptophan biosynthesis, chorismate => tryptophan (module M00023, partly present)
Step 1: Chorismate <=> Anthranilate. Chorismate + Ammonia <=> Anthranilate + Pyruvate + H2O (R00985, EC 4.1.3.27). Catalysed by anthranilate synthase component I: trpE (BN42_21531). Alternatively: Chorismate + L-Glutamine <=> Anthranilate + Pyruvate + L-Glutamate (R00986, EC 4.1.3.27). Catalysed by anthranilate synthase component I: trpE.
Step 2: Anthranilate <=> N-(5-Phospho-D-ribosyl)anthranilate. N-(5-Phospho-D-ribosyl)anthranilate + Diphosphate <=> Anthranilate + 5-Phospho-alpha-D-ribose 1-diphosphate (R01073, EC 2.4.2.18). Catalysed by anthranilate phosphoribosyltransferase: trpD (BN42_40107).
Step 3: N-(5-Phospho-D-ribosyl)anthranilate <=> 1-(2-Carboxyphenylamino)-1-deoxy-D-ribulose 5-phosphate (R03509, EC 5.3.1.24). Catalysed by phosphoribosyl isomerase A: hisA.
Step 4: 1-(2-Carboxyphenylamino)-1-deoxy-D-ribulose 5-phosphate <=> Indoleglycerol phosphate. 1-(2-Carboxyphenylamino)-1-deoxy-D-ribulose 5-phosphate <=> Indoleglycerol phosphate + CO2 + H2O (R03508, EC 4.1.1.48). Catalysed by indole-3-glycerol phosphate synthase: trpC (BN42_21533).
Step 5: Indoleglycerol phosphate <=> L-Tryptophan. L-Serine + Indoleglycerol phosphate <=> L-Tryptophan + D-Glyceraldehyde 3-phosphate + H2O (R02722, EC 4.2.1.20). Catalysed by tryptophan synthase alpha chain: trpA (BN42_21535); tryptophan synthase beta chain: trpB (BN42_21534).

De novo pyrimidine biosynthesis, glutamine (+ PRPP) => UMP (module M00051, partly present)
Step 1: L-Glutamine <=> Carbamoyl phosphate. Reaction R00575 (carB, carA), as in step 2 of module M00978.
Step 2: Carbamoyl phosphate <=> N-Carbamoyl-L-aspartate. Carbamoyl phosphate + L-Aspartate <=> Orthophosphate + N-Carbamoyl-L-aspartate (R01397, EC 2.1.3.2). Catalysed by aspartate carbamoyltransferase catalytic subunit: pyrB (BN42_21294).
Step 3: N-Carbamoyl-L-aspartate <=> (S)-Dihydroorotate. (S)-Dihydroorotate + H2O <=> N-Carbamoyl-L-aspartate (R01993, EC 3.5.2.3). Catalysed by dihydroorotase: pyrC (BN42_21295).
Step 4: (S)-Dihydroorotate <=> Orotate. (S)-Dihydroorotate + Quinone <=> Orotate + Hydroquinone (R01868, EC 1.3.5.2). Catalysed by dihydroorotate dehydrogenase: pyrD (BN42_40053).
Step 5: Orotate + 5-Phospho-alpha-D-ribose 1-diphosphate <=> Orotidine 5'-phosphate. Orotidine 5'-phosphate + Diphosphate <=> Orotate + 5-Phospho-alpha-D-ribose 1-diphosphate (R01870, EC 2.4.2.10). Catalysed by orotate phosphoribosyltransferase: pyrE (BN42_20108).
Step 6: Orotidine 5'-phosphate <=> UMP. Orotidine 5'-phosphate <=> UMP + CO2 (R00965, EC 4.1.1.23). Catalysed by orotidine-5'-phosphate decarboxylase: pyrF (BN42_21299).

F420 biosynthesis, archaea (module M00378, partly present)
Step 1: 5-Amino-6-(1-D-ribitylamino)uracil <=> 5-Amino-5-(4-hydroxybenzyl)-6-(D-ribitylimino)-5,6-dihydrouracil. 5-Amino-6-(1-D-ribitylamino)uracil + L-Tyrosine + S-Adenosyl-L-methionine <=> 5-Amino-5-(4-hydroxybenzyl)-6-(D-ribitylimino)-5,6-dihydrouracil + Iminoglycine + L-Methionine + 5'-Deoxyadenosine (R12161, EC 2.5.1.147). Catalysed by FO synthase: fbiC (BN42_21039).
Step 2: 5-Amino-5-(4-hydroxybenzyl)-6-(D-ribitylimino)-5,6-dihydrouracil <=> 7,8-Didemethyl-8-hydroxy-5-deazariboflavin. 5-Amino-5-(4-hydroxybenzyl)-6-(D-ribitylimino)-5,6-dihydrouracil + S-Adenosyl-L-methionine <=> 7,8-Didemethyl-8-hydroxy-5-deazariboflavin + Ammonia + L-Methionine + 5'-Deoxyadenosine (R12162, EC 4.3.1.32). Catalysed by FO synthase: fbiC.
Step 3: New starting compound: (2S)-2-Phospholactate <=> (2S)-Lactyl-2-diphospho-5'-guanosine. (2S)-2-Phospholactate + GTP <=> (2S)-Lactyl-2-diphospho-5'-guanosine + Diphosphate (R09397, EC 2.7.7.68). Catalysed by 2-phospho-L-lactate/phosphoenolpyruvate guanylyltransferase: BN42_40987.
Step 4: (2S)-Lactyl-2-diphospho-5'-guanosine + 7,8-Didemethyl-8-hydroxy-5-deazariboflavin <=> Coenzyme F420-0. 7,8-Didemethyl-8-hydroxy-5-deazariboflavin + (2S)-Lactyl-2-diphospho-5'-guanosine <=> Coenzyme F420-0 + GMP (R09398, EC 2.7.8.28). Catalysed by LPPG:FO 2-phospho-L-lactate transferase: cofD (BN42_41312).
Step 5: Coenzyme F420-0 <=> Coenzyme F420-1. Coenzyme F420-0 + GTP + L-Glutamate <=> Coenzyme F420-1 + GDP + Orthophosphate (R09399, EC 6.3.2.31). Catalysed by dehydro coenzyme F420 reductase / coenzyme F420-0:L-glutamate ligase / coenzyme F420-1:gamma-L-glutamate ligase: fbiB (BN42_41313).
Step 6: Coenzyme F420-1 <=> Coenzyme F420. Coenzyme F420-1 + GTP + L-Glutamate <=> Coenzyme F420 + GDP + Orthophosphate (R09400, EC 6.3.2.34). Catalysed by dehydro coenzyme F420 reductase / coenzyme F420-0:L-glutamate ligase / coenzyme F420-1:gamma-L-glutamate ligase: fbiB.

Thiamine biosynthesis, prokaryotes, AIR (+ DXP/glycine) => TMP/TPP (module M00895, partly present)
Step 1: Sulfur-carrier protein <=> Adenylyl-[sulfur-carrier protein]. Reaction R07459. No gene is listed for this step.
Step 2: Adenylyl-[sulfur-carrier protein] <=> Thiocarboxy-[sulfur-carrier protein]. Reaction R07461. No gene is listed for this step.
Step 3: New starting compound: Glycine <=> Iminoglycine. Glycine + Oxygen <=> Iminoglycine + Hydrogen peroxide (R07463, EC 1.4.3.19). Catalysed by glycine oxidase: thiO (BN42_20136).
Step 4: 1-Deoxy-D-xylulose 5-phosphate + Iminoglycine + Thiocarboxy-[sulfur-carrier protein] <=> 2-[(2R,5Z)-2-Carboxy-4-methylthiazol-5(2H)-ylidene]ethyl phosphate. 1-Deoxy-D-xylulose 5-phosphate + Iminoglycine + Thiocarboxy-[sulfur-carrier protein] <=> 2-[(2R,5Z)-2-Carboxy-4-methylthiazol-5(2H)-ylidene]ethyl phosphate + Sulfur-carrier protein + 2 H2O (R10247, EC 2.8.1.10). Catalysed by thiazole synthase: thiG (BN42_20138).
Step 5: 2-[(2R,5Z)-2-Carboxy-4-methylthiazol-5(2H)-ylidene]ethyl phosphate <=> 2-(2-Carboxy-4-methylthiazol-5-yl)ethyl phosphate. Reaction R09977. No gene is listed for this step.
